Streptomyces coelicolor A3(2) (jmcamza/biotech-strains-gems): Glycolysis / Gluconeogenesis
Organism: Streptomyces coelicolor
21 reactions and 35 genes.
The model file names no subsystems; reactions are grouped by the subsystem or pathway that their identifiers have in BiGG, VMH, KEGG or MetaCyc, so a group may be only a fragment of its pathway.

1. Alcohol dehydrogenase (ethanol, NADP), EC 1.1.1.1, 1.1.1.184, 1.1.1.2
   Ethanol + NADP+ ⇌ Acetaldehyde + H+ + NADPH  (cytosol)
   Genes: NP_629097.1 or NP_630779.1

2. Enolase, EC 4.2.1.11
   D-Glycerate 2-phosphate ⇌ H2O + Phosphoenolpyruvate  (cytosol)
   Genes: NP_627314.1 or NP_631678.1

3. Pyruvate kinase, EC 2.7.1.40
   ADP + H+ + Phosphoenolpyruvate → ATP + Pyruvate  (cytosol)
   Genes: NP_626275.1 or NP_626636.1

4. L-lactate dehydrogenase, EC 1.1.1.27
   L-Lactate + NAD+ ⇌ H+ + NADH + Pyruvate  (cytosol)
   Genes: NP_625066.1

5. Phosphoenolpyruvate synthase, EC 2.7.9.2
   ATP + H2O + Pyruvate → AMP + 2 H+ + Phosphoenolpyruvate + Phosphate  (cytosol)
   Genes: NP_733678.1

6. Fructose-bisphosphate aldolase, EC 4.1.2.13
   D-Fructose 1,6-bisphosphate ⇌ Dihydroxyacetone phosphate + Glyceraldehyde 3-phosphate  (cytosol)
   Genes: NP_627843.1 or NP_629975.1

7. Triose-phosphate isomerase, EC 5.3.1.1
   Dihydroxyacetone phosphate ⇌ Glyceraldehyde 3-phosphate  (cytosol)
   Genes: NP_626209.1 or NP_626210.1

8. Fructose 6-phosphate aldolase, EC 4.1.2
   D-Fructose 6-phosphate ⇌ Dihydroxyacetone + Glyceraldehyde 3-phosphate  (cytosol)

9. Glyceraldehyde-3-phosphate dehydrogenase, EC 1.2.1.59
   Glyceraldehyde 3-phosphate + NAD+ + Phosphate ⇌ 3-Phospho-D-glyceroyl phosphate + H+ + NADH  (cytosol)
   Genes: NP_626211.1 or NP_631102.1 or NP_631556.1

10. Phosphoglycerate kinase, EC 2.7.2.3
   3-Phospho-D-glycerate + ATP ⇌ 3-Phospho-D-glyceroyl phosphate + ADP  (cytosol)
   Genes: NP_626210.1

11. Fructose-bisphosphatase, EC 3.1.3.11
   D-Fructose 1,6-bisphosphate + H2O → D-Fructose 6-phosphate + Phosphate  (cytosol)
   Genes: NP_629199.1

12. Glucose-6-phosphate isomerase, EC 5.3.1.9
   D-Glucose 6-phosphate ⇌ D-Fructose 6-phosphate  (cytosol)
   Genes: NP_626206.1

13. Glycine-cleavage complex, EC 1.8.1.4
   NAD+ + Dihydrolipolprotein → H+ + NADH + Lipoylprotein  (cytosol)
   Genes: NP_627664.1 or (NP_625183.1 and NP_629072.1)

14. Hexokinase (D-glucose:ATP), EC 2.7.1.2
   ATP + D-Glucose → ADP + D-Glucose 6-phosphate + H+  (cytosol)
   Genes: NP_625371.1 or NP_626383.1 or NP_630122.1 or NP_630360.1

15. PEPCK re, EC 4.1.1.32
   GTP + Oxaloacetate → CO2 + GDP + Phosphoenolpyruvate  (cytosol)
   Genes: NP_629131.1

16. Phosphoglycerate mutase, EC 5.4.2.12
   D-Glycerate 2-phosphate ⇌ 3-Phospho-D-glycerate  (cytosol)
   Genes: NP_625223.1 or NP_625941.1 or NP_626814.1 or NP_628384.1 or NP_630890.1

17. 1,4-alpha-glucan branching enzyme (glycogen -> bglycogen), EC 2.4.1.18
   Glycogen → Branching glycogen  (cytosol)
   Genes: NP_629578.1 or NP_631386.1

18. Glycogen debranching enzyme (bglycogen -> glycogen), EC 2.4.1.18
   Branching glycogen → Glycogen  (cytosol)
   Genes: NP_631392.1

19. Glycogen phosphorylase
   Glycogen + Phosphate → D-Glucose 1-phosphate  (cytosol)
   Genes: NP_631386.1 or NP_733664.1

20. Glucose-1-phosphate adenylyltransferase, EC 2.7.7.27
   ATP + D-Glucose 1-phosphate + H+ → ADPglucose + Diphosphate  (cytosol)
   Genes: NP_625258.2

21. Glycogen synthase (ADPGlc), EC 2.4.1.21
   ADPglucose → ADP + Glycogen + H+  (cytosol)

Genes: NP_629097.1, NP_630779.1, NP_627314.1, NP_631678.1, NP_627843.1, NP_629975.1, NP_629199.1, NP_626211.1, NP_631102.1, NP_631556.1, NP_627664.1, NP_625183.1, NP_629072.1, NP_629578.1, NP_631386.1, NP_733664.1, NP_631392.1, NP_625258.2, NP_625371.1, NP_626383.1, NP_630122.1, NP_630360.1, NP_625066.1, NP_629131.1, NP_626206.1, NP_626210.1, NP_625223.1, NP_625941.1, NP_626814.1, NP_628384.1, NP_630890.1, NP_733678.1, NP_626275.1, NP_626636.1, NP_626209.1